Galactose metabolism in an organism or community that the file does not name
Subsystem of salb_target_model_sco (kaist-sbml/gem), a genome-scale metabolic model of an organism or community that the file does not name. It holds 15 reactions and 7 genes.

1. protein-N(pi)-phosphohistidine:galactitol 1-phosphotransferase
   Protein N(pi)-phospho-L-histidine + galactitol <=> galactitol 1-phosphate + a [protein]-L-histidine  (cytoplasm)
   Genes: XNR_RS01520 and XNR_RS11840

2. protein-N(pi)-phosphohistidine:lactose 6-phosphotransferase
   Protein N(pi)-phospho-L-histidine + Lactose <=> a [protein]-L-histidine + lactose 6-phosphate  (cytoplasm)
   Genes: XNR_RS01520 and XNR_RS11840

3. protein-N(pi)-phosphohistidine:D-galactosamine 6-phosphotransferase
   D-galactosamine + Protein N(pi)-phospho-L-histidine <=> a [protein]-L-histidine + D-galactosamine 6-phosphate  (cytoplasm)
   Genes: XNR_RS01520 and XNR_RS11840

4. protein-N(pi)-phosphohistidine:N-acetyl-D-galactosamine 6-phosphotransferase
   Protein N(pi)-phospho-L-histidine + N-acetyl-D-galactosamine <=> N-acetyl-D-galactosamine 6-phosphate + a [protein]-L-histidine  (cytoplasm)
   Genes: XNR_RS01520 and XNR_RS11840

5. Lactose galactohydrolase
   Lactose + H2O <=> alpha-D-glucose + D-Galactose  (cytoplasm)
   Genes: XNR_RS02555 or XNR_RS08350

6. rxn03838
   (1->6)-beta-D-glucan + H2O <=> D-Galactose + Melibiose  (cytoplasm)
   Genes: XNR_RS13925

7. a-galactosidase (stachyose)
   Raffinose + D-Galactose <=> H2O + stachyose  (cytoplasm)
   Genes: XNR_RS13925

8. Stachyose fructohydrolase
   stachyose + H2O <=> (1->6)-beta-D-glucan + D-Fructose  (cytoplasm)
   Genes: XNR_RS03045 or XNR_RS03070

9. Raffinose fructohydrolase
   Raffinose + H2O <=> Melibiose + D-Fructose  (cytoplasm)
   Genes: XNR_RS03045 or XNR_RS03070

10. Galactosylglycerol galactohydrolase
   Galactosylglycerol + H2O <=> D-Galactose + Glycerol  (cytoplasm)
   Genes: XNR_RS13925

11. Galactan galactohydrolase
   H2O <=> Galactan + D-Galactose  (cytoplasm)
   Genes: XNR_RS02555 or XNR_RS08350

12. Raffinose galactohydrolase
   Raffinose + H2O <=> D-Galactose + Sucrose  (cytoplasm)
   Genes: XNR_RS13925

13. Melibiitol galactohydrolase
   Melibiitol + H2O <=> D-Sorbitol + D-Galactose  (cytoplasm)
   Genes: XNR_RS13925

14. 3-O-alpha-D-Galactosyl-1D-myo-inositol galactohydrolase;
   H2O + 1-alpha-D-Galactosyl-myo-inositol <=> myo-Inositol + D-Galactose  (cytoplasm)
   Genes: XNR_RS13925

15. Epimelibiose galactohydrolase
   H2O + Epimelibiose <=> D-Mannose + D-Galactose  (cytoplasm)
   Genes: XNR_RS13925